One carbon pool by folate in Porphyromonas gingivalis A7A1-28
Subsystem of 1403338.3 (emmamglass/PATHGENN), a genome-scale metabolic model of Porphyromonas gingivalis A7A1-28. It holds 15 reactions and 11 genes.
The model file names no subsystems; reactions are grouped by the subsystem or pathway that their identifiers have in BiGG, VMH, KEGG or MetaCyc, so a group may be only a fragment of its pathway.
Identifiers like mgk:FSB76_22990 are KEGG genes, often of other species, which seem to stand in for this genome's matching genes.

- 5-Formyltetrahydrofolate + L-Glutamate -> N-Formyl-L-glutamate + H+ + Tetrahydrofolate in the cytosol. 5-Formyltetrahydrofolate:L-glutamate N-formiminotransferase (EC 2.1.2.5), encoded by mgk:FSB76_22990 or pgn:PGN_1633.
- Formate + Tetrahydrofolate + ATP <-> 10-Formyltetrahydrofolate + ADP + Phosphate in the cytosol. Formate--Tetrahydrofolate Ligase (EC 6.3.4.3), encoded by asac:ATHSA_0965 or pgi:PG_1321.
- L-Methionyl-tRNA + 10-Formyltetrahydrofolate <-> N-Formylmethionyl-tRNA + H+ + Tetrahydrofolate in the cytosol. 10-Formyltetrahydrofolate:L-methionyl-tRNA N-formyltransferase (EC 2.1.2.9), encoded by thep:DYI95_004580 or pgi:PG_2023.
- 2 H+ + Tetrahydrofolate + N-Formyl-GAR <-> 5-10-Methenyltetrahydrofolate + GAR + H2O in the cytosol. N2-Formyl-N1-(5-phospho-D-ribosyl)glycinamide formyltransferase (EC 2.1.2.2), encoded by pgn:PGN_1706.
- 5-Formiminotetrahydrofolate + 2 H+ <-> NH3 + 5-10-Methenyltetrahydrofolate in the cytosol. 5-Formiminotetrahydrofolate ammonia-lyase (cyclizing) (EC 4.3.1.4), encoded by mgk:FSB76_22990.
- H+ + 10-Formyltetrahydrofolate <-> H2O + 5-10-Methenyltetrahydrofolate in the cytosol. Methenyltetrahydrofolate Cyclohydrolase (EC 3.5.4.9), encoded by pgi:PG_1116.
- NADPH + 5-10-Methenyltetrahydrofolate <-> NADP + 5-10-Methylenetetrahydrofolate in the cytosol. Methylenetetrahydrofolate Dehydrogenase (Nadp+) (EC 1.5.1.5), encoded by pgi:PG_1116.
- Folate + 2 NADPH + 2 H+ <-> 2 NADP + Tetrahydrofolate in the cytosol. 5,6,7,8-Tetrahydrofolate:Nadp+ Oxidoreductase (EC 1.5.1.3), encoded by pgt:PGTDC60_2222.
- NADP + Tetrahydrofolate <-> NADPH + H+ + Dihydrofolate in the cytosol. 5,6,7,8-tetrahydrofolate:NADP+ oxidoreductase (EC 1.5.1.3), encoded by pgt:PGTDC60_2222.
- NAD + Dihydrofolate <-> NADH + H+ + Folate in the cytosol. Dihydrofolate:NAD+ oxidoreductase (EC 1.5.1.3), encoded by pgt:PGTDC60_2222.
- 2 NAD + Tetrahydrofolate <-> 2 NADH + 2 H+ + Folate in the cytosol. 5,6,7,8-Tetrahydrofolate:NAD+ oxidoreductase (EC 1.5.1.3), encoded by pgt:PGTDC60_2222.
- NADP + Dihydrofolate <-> NADPH + H+ + Folate in the cytosol. Dihydrofolate:NADP+ oxidoreductase (EC 1.5.1.3), encoded by pgt:PGTDC60_2222.
- NADH + H+ + Dihydrofolate <-> NAD + Tetrahydrofolate in the cytosol. 5,6,7,8-Tetrahydrofolate:NAD+ oxidoreductase (EC 1.5.1.3), encoded by pgt:PGTDC60_2222.
- ATP + 5-Formyltetrahydrofolate -> ADP + Phosphate + 5-10-Methenyltetrahydrofolate in the cytosol. 5-Formyltetrahydrofolate Cyclo-Ligase (EC 6.3.3.2), encoded by pgt:PGTDC60_0119.
- H+ + 5-Formyltetrahydrofolate -> H2O + 5-10-Methenyltetrahydrofolate in the cytosol. RXN-6321 (EC 2.1.2.10), encoded by pgi:PG_1559.

Genes: asac:ATHSA_0965, pgi:PG_1321, pgn:PGN_1706, pgt:PGTDC60_2222, mgk:FSB76_22990, pgn:PGN_1633, thep:DYI95_004580, pgi:PG_2023, pgt:PGTDC60_0119, pgi:PG_1559, pgi:PG_1116